Metabolic pathways - Paraburkholderia megapolitana (part 3 of 10)
KEGG pathway pmeg01100
Organism: Paraburkholderia megapolitana (Prokaryotes > Bacteria > Betaproteobacteria > Paraburkholderia)
Genes are placed on KEGG's reference pathway by orthology. The organism may not use every step.

UDP-MurNAc biosynthesis, Fru-6P => UDP-MurNAc (module M00995, complete in this genome):
6) UDP-N-acetyl-3-(1-carboxyvinyl)-D-glucosamine <=> UDP-N-acetylmuramate. UDP-N-acetylmuramate + NAD+ <=> UDP-N-acetyl-3-(1-carboxyvinyl)-D-glucosamine + NADH + H+ (R03191, EC 1.3.1.98). Catalysed by UDP-N-acetylmuramate dehydrogenase: murB (FNZ07_29650). Alternatively: UDP-N-acetylmuramate + NADP+ <=> UDP-N-acetyl-3-(1-carboxyvinyl)-D-glucosamine + NADPH + H+ (R03192, EC 1.3.1.98). Catalysed by UDP-N-acetylmuramate dehydrogenase: murB.

Tryptophan biosynthesis, chorismate => tryptophan (module M00023, complete in this genome):
1) Chorismate <=> Anthranilate. Chorismate + Ammonia <=> Anthranilate + Pyruvate + H2O (R00985, EC 4.1.3.27). Catalysed by anthranilate synthase component I: FNZ07_31035; anthranilate synthase component II: FNZ07_31040. Alternatively: Chorismate + L-Glutamine <=> Anthranilate + Pyruvate + L-Glutamate (R00986, EC 4.1.3.27). Catalysed by anthranilate synthase component I: FNZ07_31035; anthranilate synthase component II: FNZ07_31040.
2) Anthranilate <=> N-(5-Phospho-D-ribosyl)anthranilate. N-(5-Phospho-D-ribosyl)anthranilate + Diphosphate <=> Anthranilate + 5-Phospho-alpha-D-ribose 1-diphosphate (R01073, EC 2.4.2.18). Catalysed by anthranilate phosphoribosyltransferase: trpD (FNZ07_31045).
3) N-(5-Phospho-D-ribosyl)anthranilate <=> 1-(2-Carboxyphenylamino)-1-deoxy-D-ribulose 5-phosphate (R03509, EC 5.3.1.24). Catalysed by phosphoribosylanthranilate isomerase: FNZ07_06120.
4) 1-(2-Carboxyphenylamino)-1-deoxy-D-ribulose 5-phosphate <=> Indoleglycerol phosphate. 1-(2-Carboxyphenylamino)-1-deoxy-D-ribulose 5-phosphate <=> Indoleglycerol phosphate + CO2 + H2O (R03508, EC 4.1.1.48). Catalysed by indole-3-glycerol phosphate synthase: trpC (FNZ07_31050).
5) Indoleglycerol phosphate <=> L-Tryptophan. L-Serine + Indoleglycerol phosphate <=> L-Tryptophan + D-Glyceraldehyde 3-phosphate + H2O (R02722, EC 4.2.1.20). Catalysed by tryptophan synthase alpha chain: FNZ07_06135; tryptophan synthase beta chain: trpB (FNZ07_06125).

Ornithine biosynthesis, glutamate => ornithine (module M00028, complete in this genome):
1) L-Glutamate <=> N-Acetyl-L-glutamate. Acetyl-CoA + L-Glutamate <=> CoA + N-Acetyl-L-glutamate (R00259, EC 2.3.1.1). Catalysed by glutamate N-acetyltransferase / amino-acid N-acetyltransferase: argJ (FNZ07_30830); amino-acid N-acetyltransferase: FNZ07_25630.
2) N-Acetyl-L-glutamate <=> N-Acetyl-L-glutamate 5-phosphate. ATP + N-Acetyl-L-glutamate <=> ADP + N-Acetyl-L-glutamate 5-phosphate (R02649, EC 2.7.2.8). Catalysed by acetylglutamate kinase: argB (FNZ07_14005).
3) N-Acetyl-L-glutamate 5-phosphate <=> N-Acetyl-L-glutamate 5-semialdehyde. N-Acetyl-L-glutamate 5-semialdehyde + Orthophosphate + NADP+ <=> N-Acetyl-L-glutamate 5-phosphate + NADPH + H+ (R03443, EC 1.2.1.38). Catalysed by N-acetyl-gamma-glutamyl-phosphate reductase: argC (FNZ07_32140), argC (FNZ07_32850).
4) N-Acetyl-L-glutamate 5-semialdehyde <=> N-Acetylornithine. N-Acetylornithine + 2-Oxoglutarate <=> N-Acetyl-L-glutamate 5-semialdehyde + L-Glutamate (R02283, EC 2.6.1.11). Catalysed by acetylornithine/N-succinyldiaminopimelate aminotransferase: FNZ07_29265.
5) N-Acetylornithine <=> L-Ornithine. N-Acetylornithine + H2O <=> Acetate + L-Ornithine (R00669, EC 3.5.1.16). Catalysed by acetylornithine deacetylase: argE (FNZ07_22440). Alternatively: N-Acetylornithine + L-Glutamate <=> L-Ornithine + N-Acetyl-L-glutamate (R02282, EC 2.3.1.35). Catalysed by glutamate N-acetyltransferase / amino-acid N-acetyltransferase: argJ.

Pyrimidine degradation, uracil => beta-alanine, thymine => 3-aminoisobutanoate (module M00046, complete in this genome):
1) Uracil <=> 5,6-Dihydrouracil. 5,6-Dihydrouracil + NAD+ <=> Uracil + NADH + H+ (R00977, EC 1.3.1.1). Catalysed by dihydropyrimidine dehydrogenase (NAD+) subunit PreT: FNZ07_25850; dihydropyrimidine dehydrogenase (NAD+) subunit PreA: preA (FNZ07_25845).
2) 5,6-Dihydrouracil <=> 3-Ureidopropionate. 5,6-Dihydrouracil + H2O <=> 3-Ureidopropionate (R02269, EC 3.5.2.2). Catalysed by dihydropyrimidinase: hydA (FNZ07_25835).
3) 3-Ureidopropionate <=> beta-Alanine. 3-Ureidopropionate + H2O <=> beta-Alanine + CO2 + Ammonia (R00905, EC 3.5.1.6). Catalysed by beta-ureidopropionase / N-carbamoyl-L-amino-acid hydrolase: FNZ07_19135, FNZ07_25855.
4) New starting compound: Thymine <=> (R)-5,6-Dihydrothymine. (R)-5,6-Dihydrothymine + NAD+ <=> Thymine + NADH + H+ (R11026, EC 1.3.1.1). Catalysed by dihydropyrimidine dehydrogenase (NAD+) subunit PreT: FNZ07_25850; dihydropyrimidine dehydrogenase (NAD+) subunit PreA: preA.
5) (R)-5,6-Dihydrothymine <=> (R)-3-Ureidoisobutyrate. (R)-5,6-Dihydrothymine + H2O <=> (R)-3-Ureidoisobutyrate (R03055, EC 3.5.2.2). Catalysed by dihydropyrimidinase: hydA.
6) (R)-3-Ureidoisobutyrate <=> (R)-3-Amino-2-methylpropanoate. (R)-3-Ureidoisobutyrate + H2O <=> (R)-3-Amino-2-methylpropanoate + CO2 + Ammonia (R04666, EC 3.5.1.6). Catalysed by beta-ureidopropionase / N-carbamoyl-L-amino-acid hydrolase: FNZ07_19135, FNZ07_25855.

Glyoxylate cycle (module M00012, complete in this genome):
1) Acetyl-CoA + Oxaloacetate <=> Citrate. Reaction R00351 (gltA, FNZ07_11870, FNZ07_20435, FNZ07_29485, prpC), as in step 1 of module M00009.
2) Citrate <=> cis-Aconitate. Reaction R01325 (acnA), as in step 2 of module M00009.
3) cis-Aconitate <=> Isocitrate. Reaction R01900 (acnA), as in step 2 of module M00009.
4) Isocitrate <=> Glyoxylate. Isocitrate <=> Succinate + Glyoxylate (R00479, EC 4.1.3.1). Catalysed by isocitrate/methylisocitrate lyase: aceA.
5) Acetyl-CoA + Glyoxylate <=> (S)-Malate. (S)-Malate + CoA <=> Acetyl-CoA + H2O + Glyoxylate (R00472, EC 2.3.3.9). Catalysed by malate synthase: FNZ07_24890.
6) (S)-Malate <=> Oxaloacetate. Reaction R00342 (FNZ07_06030), as in step 10 of module M00009.

NAD biosynthesis, aspartate => quinolinate => NAD (module M00115, complete in this genome):
1) L-Aspartate <=> Iminoaspartate. L-Aspartate + Oxygen <=> Iminoaspartate + Hydrogen peroxide (R00481, EC 1.4.3.16). Catalysed by L-aspartate oxidase: nadB (FNZ07_29325).
2) Iminoaspartate <=> Quinolinate. Quinolinate + 2 H2O + Orthophosphate <=> Iminoaspartate + Glycerone phosphate (R04292, EC 2.5.1.72). Catalysed by quinolinate synthase: nadA (FNZ07_29330).
3) Quinolinate <=> Nicotinate D-ribonucleotide. Nicotinate D-ribonucleotide + Diphosphate + CO2 <=> Quinolinate + 5-Phospho-alpha-D-ribose 1-diphosphate (R03348, EC 2.4.2.19). Catalysed by nicotinate-nucleotide pyrophosphorylase (carboxylating): nadC (FNZ07_23510), nadC (FNZ07_26560).
4) Nicotinate D-ribonucleotide <=> Deamino-NAD+. ATP + Nicotinate D-ribonucleotide <=> Diphosphate + Deamino-NAD+ (R03005, EC 2.7.7.1, 2.7.7.18). Catalysed by nicotinate-nucleotide adenylyltransferase: FNZ07_19445; bifunctional NMN adenylyltransferase/nudix hydrolase: FNZ07_25880.
5) Deamino-NAD+ <=> NAD+. ATP + Deamino-NAD+ + Ammonia <=> AMP + Diphosphate + NAD+ (R00189, EC 6.3.1.5). Catalysed by NAD+ synthase: nadE (FNZ07_09255). Alternatively: ATP + Deamino-NAD+ + L-Glutamine + H2O <=> AMP + Diphosphate + NAD+ + L-Glutamate (R00257, EC 6.3.5.1). Catalysed by NAD+ synthase (glutamine-hydrolysing): FNZ07_18930.

Threonine biosynthesis, aspartate => homoserine => threonine (module M00018, complete in this genome):
1) L-Aspartate <=> 4-Phospho-L-aspartate. Reaction R00480 (FNZ07_24990), as in step 1 of module M00016.
2) 4-Phospho-L-aspartate <=> L-Aspartate 4-semialdehyde. Reaction R02291 (asd), as in step 2 of module M00016.
3) L-Aspartate 4-semialdehyde <=> L-Homoserine. L-Homoserine + NAD+ <=> L-Aspartate 4-semialdehyde + NADH + H+ (R01773, EC 1.1.1.3). Catalysed by homoserine dehydrogenase: FNZ07_22160. Alternatively: L-Homoserine + NADP+ <=> L-Aspartate 4-semialdehyde + NADPH + H+ (R01775, EC 1.1.1.3). Catalysed by homoserine dehydrogenase: FNZ07_22160.
4) L-Homoserine <=> O-Phospho-L-homoserine. ATP + L-Homoserine <=> ADP + O-Phospho-L-homoserine (R01771, EC 2.7.1.39). Catalysed by phosphoserine / homoserine phosphotransferase: thrH (FNZ07_22870); homoserine kinase type II: FNZ07_06420.
5) O-Phospho-L-homoserine <=> L-Threonine. O-Phospho-L-homoserine + H2O <=> L-Threonine + Orthophosphate (R01466, EC 4.2.3.1). Catalysed by threonine synthase: FNZ07_22165.

Purine degradation, xanthine => urea (module M00546, complete in this genome):
1) Xanthine <=> Urate. Xanthine + NAD+ + H2O <=> Urate + NADH + H+ (R02103, EC 1.17.1.4). Catalysed by xanthine dehydrogenase YagR molybdenum-binding subunit: FNZ07_08560, FNZ07_08935; xanthine dehydrogenase YagS FAD-binding subunit: FNZ07_08565, FNZ07_08930; xanthine dehydrogenase small subunit: xdhA (FNZ07_16805), xdhA (FNZ07_28125); xanthine dehydrogenase large subunit: xdhB (FNZ07_16810), xdhB (FNZ07_28130); xanthine dehydrogenase YagT iron-sulfur-binding subunit: FNZ07_08570, FNZ07_08925.
2) Urate <=> 5-Hydroxyisourate. Urate + NADH + H+ + Oxygen <=> 5-Hydroxyisourate + NAD+ + H2O (R09514, EC 1.14.13.113). Catalysed by FAD-dependent urate hydroxylase: FNZ07_12290.
3) 5-Hydroxyisourate <=> 5-Hydroxy-2-oxo-4-ureido-2,5-dihydro-1H-imidazole-5-carboxylate. 5-Hydroxyisourate + H2O <=> 5-Hydroxy-2-oxo-4-ureido-2,5-dihydro-1H-imidazole-5-carboxylate (R06601, EC 3.5.2.17). Catalysed by 5-hydroxyisourate hydrolase: uraH (FNZ07_24310).
4) 5-Hydroxy-2-oxo-4-ureido-2,5-dihydro-1H-imidazole-5-carboxylate <=> (S)-Allantoin. 5-Hydroxy-2-oxo-4-ureido-2,5-dihydro-1H-imidazole-5-carboxylate <=> (S)-Allantoin + CO2 (R06604, EC 4.1.1.97). Catalysed by 2-oxo-4-hydroxy-4-carboxy-5-ureidoimidazoline decarboxylase: uraD (FNZ07_24350).
5) (S)-Allantoin <=> Allantoate. (S)-Allantoin + H2O <=> Allantoate (R02425, EC 3.5.2.5). Catalysed by allantoinase: puuE (FNZ07_24355).
6) Allantoate <=> Urea. Allantoate + H2O <=> (S)-Ureidoglycolate + Urea (R02422, EC 3.5.3.4). Catalysed by allantoicase: alc (FNZ07_24345).

Trehalose biosynthesis, D-glucose-1P => trehalose (module M00565, complete in this genome):
1) D-Glucose 1-phosphate <=> ADP-glucose. ATP + D-Glucose 1-phosphate <=> Diphosphate + ADP-glucose (R00948, EC 2.7.7.27). Catalysed by glucose-1-phosphate adenylyltransferase: glgC (FNZ07_20510).
2) ADP-glucose <=> Amylose. ADP-glucose + Amylose <=> ADP + Amylose (R02421, EC 2.4.1.21). Catalysed by starch synthase: glgA (FNZ07_20505).
3) Amylose <=> Starch (R02110, EC 2.4.1.18). Catalysed by 1,4-alpha-glucan branching enzyme: glgB (FNZ07_06275).
4) Starch <=> Maltodextrin. Starch + n H2O <=> (n+1) Maltodextrin (R11261, EC 3.2.1.68). Catalysed by isoamylase: glgX (FNZ07_06270).
5) Maltodextrin <=> 1-alpha-D-[(1->4)-alpha-D-Glucosyl](n-1)-alpha-D-glucopyranoside (R01824, EC 5.4.99.15). Catalysed by (1->4)-alpha-D-glucan 1-alpha-D-glucosylmutase: treY (FNZ07_06255).
6) 1-alpha-D-[(1->4)-alpha-D-Glucosyl](n-1)-alpha-D-glucopyranoside <=> alpha,alpha-Trehalose. 1-alpha-D-[(1->4)-alpha-D-Glucosyl](n-1)-alpha-D-glucopyranoside + H2O <=> alpha,alpha-Trehalose + Maltodextrin (R11256, EC 3.2.1.141). Catalysed by maltooligosyltrehalose trehalohydrolase: treZ (FNZ07_06265).

Pyrimidine deoxyribonucleotide biosynthesis, UDP => dTTP (module M00938, complete in this genome):
1) UDP <=> dUDP. Reaction R02018 (FNZ07_10340, FNZ07_30705, FNZ07_30700), as in step 7 of module M00053.
2) dUDP <=> dUTP. Reaction R02331 (FNZ07_25185), as in step 8 of module M00053.
3) dUTP <=> dUMP. dUTP + H2O <=> dUMP + Diphosphate (R02100, EC 3.6.1.23). Catalysed by dUTP diphosphatase: FNZ07_29380.
4) dUMP <=> dTMP. dUMP + 5,10-Methylenetetrahydrofolate <=> Dihydrofolate + dTMP (R02101, EC 2.1.1.45). Catalysed by thymidylate synthase: FNZ07_27735.
5) dTMP <=> dTDP. ATP + dTMP <=> ADP + dTDP (R02094, EC 2.7.4.9). Catalysed by dTMP kinase: FNZ07_22795.
6) dTDP <=> dTTP. ATP + dTDP <=> ADP + dTTP (R02093, EC 2.7.4.6). Catalysed by nucleoside-diphosphate kinase: FNZ07_25185.

Adenine ribonucleotide degradation, AMP => Urate (module M00958, complete in this genome):
1) AMP <=> IMP. Reaction R00181. No gene is listed for this step.
2) IMP <=> Inosine. IMP + H2O <=> Inosine + Orthophosphate (R01126, EC 3.1.3.5). Catalysed by 5'-nucleotidase: FNZ07_30605; 5'/3'-nucleotidase: surE (FNZ07_22280).
3) From the substrate of step 1: AMP <=> Adenosine. AMP + H2O <=> Adenosine + Orthophosphate (R00183, EC 3.1.3.5). Catalysed by 5'-nucleotidase: FNZ07_30605; 5'/3'-nucleotidase: surE.
4) Adenosine <=> Inosine. Adenosine + H2O <=> Inosine + Ammonia (R01560, EC 3.5.4.4). Catalysed by purine-nucleoside/S-methyl-5'-thioadenosine phosphorylase / adenosine deaminase: pgeF (FNZ07_22320).
5) Inosine <=> Hypoxanthine. Inosine + Orthophosphate <=> Hypoxanthine + alpha-D-Ribose 1-phosphate (R01863, EC 2.4.2.1). Catalysed by purine-nucleoside/S-methyl-5'-thioadenosine phosphorylase / adenosine deaminase: pgeF.
6) Hypoxanthine <=> Xanthine. Hypoxanthine + NAD+ + H2O <=> Xanthine + NADH + H+ (R01768, EC 1.17.1.4). Catalysed by xanthine dehydrogenase YagR molybdenum-binding subunit: FNZ07_08560, FNZ07_08935; xanthine dehydrogenase YagS FAD-binding subunit: FNZ07_08565, FNZ07_08930; xanthine dehydrogenase small subunit: xdhA; xanthine dehydrogenase large subunit: xdhB; xanthine dehydrogenase YagT iron-sulfur-binding subunit: FNZ07_08570, FNZ07_08925.
7) Xanthine <=> Urate. Reaction R02103 (FNZ07_08560, FNZ07_08935, FNZ07_08565, FNZ07_08930, xdhA, xdhB, FNZ07_08570, FNZ07_08925), as in step 1 of module M00546.

Guanine ribonucleotide biosynthesis, IMP => GDP,GTP (module M00050, complete in this genome):
1) IMP <=> Xanthosine 5'-phosphate. IMP + NAD+ + H2O <=> Xanthosine 5'-phosphate + NADH + H+ (R01130, EC 1.1.1.205). Catalysed by IMP dehydrogenase: guaB (FNZ07_24605).
2) Xanthosine 5'-phosphate <=> GMP. ATP + Xanthosine 5'-phosphate + Ammonia <=> AMP + Diphosphate + GMP (R01230, EC 6.3.5.2). Catalysed by GMP synthase (glutamine-hydrolysing): guaA (FNZ07_24595), FNZ07_33325. Alternatively: ATP + Xanthosine 5'-phosphate + L-Glutamine + H2O <=> AMP + Diphosphate + GMP + L-Glutamate (R01231, EC 6.3.5.2). Catalysed by GMP synthase (glutamine-hydrolysing): guaA, FNZ07_33325.
3) GMP <=> GDP. ATP + GMP <=> ADP + GDP (R00332, EC 2.7.4.8). Catalysed by guanylate kinase: FNZ07_28365.
4) GDP <=> GTP. ATP + GDP <=> ADP + GTP (R00330, EC 2.7.4.6). Catalysed by nucleoside-diphosphate kinase: FNZ07_25185.

Pyrimidine ribonucleotide biosynthesis, UMP => UDP/UTP,CDP/CTP (module M00052, complete in this genome):
1) UMP <=> UDP. ATP + UMP <=> ADP + UDP (R00158, EC 2.7.4.22). Catalysed by uridylate kinase: FNZ07_24715.
2) UDP <=> UTP. ATP + UDP <=> ADP + UTP (R00156, EC 2.7.4.6). Catalysed by nucleoside-diphosphate kinase: FNZ07_25185.
3) UTP <=> CTP. ATP + UTP + Ammonia <=> ADP + Orthophosphate + CTP (R00571, EC 6.3.4.2). Catalysed by CTP synthase: FNZ07_25275. Alternatively: ATP + UTP + L-Glutamine + H2O <=> ADP + Orthophosphate + CTP + L-Glutamate (R00573, EC 6.3.4.2). Catalysed by CTP synthase: FNZ07_25275.
4) CTP <=> CDP. ATP + CDP <=> ADP + CTP (R00570, EC 2.7.4.6). Catalysed by nucleoside-diphosphate kinase: FNZ07_25185.

ADP-LDmanHep biosynthesis, sedoheptulose-7P => ADP-LDmanHep (module M00064, complete in this genome):
1) Sedoheptulose 7-phosphate <=> D-glycero-beta-D-manno-Heptose 7-phosphate (R05645, EC 5.3.1.28). Catalysed by D-sedoheptulose 7-phosphate isomerase: FNZ07_14345, FNZ07_18215.
2) D-glycero-beta-D-manno-Heptose 7-phosphate <=> D-glycero-beta-D-manno-Heptose 1,7-bisphosphate. ATP + D-glycero-beta-D-manno-Heptose 7-phosphate <=> ADP + D-glycero-beta-D-manno-Heptose 1,7-bisphosphate (R05646, EC 2.7.1.167). Catalysed by D-glycero-beta-D-manno-heptose-7-phosphate kinase: rfaE1 (FNZ07_27940).
3) D-glycero-beta-D-manno-Heptose 1,7-bisphosphate <=> D-glycero-beta-D-manno-Heptose 1-phosphate. D-glycero-beta-D-manno-Heptose 1,7-bisphosphate + H2O <=> D-glycero-beta-D-manno-Heptose 1-phosphate + Orthophosphate (R05647, EC 3.1.3.82). Catalysed by D-glycero-D-manno-heptose 1,7-bisphosphate phosphatase: FNZ07_18235, gmhB (FNZ07_30430).
4) D-glycero-beta-D-manno-Heptose 1-phosphate <=> ADP-D-glycero-beta-D-manno-heptose. ATP + D-glycero-beta-D-manno-Heptose 1-phosphate <=> Diphosphate + ADP-D-glycero-beta-D-manno-heptose (R05644, EC 2.7.7.70). Catalysed by D-glycero-beta-D-manno-heptose 1-phosphate adenylyltransferase: rfaE2 (FNZ07_15035).
5) ADP-D-glycero-beta-D-manno-heptose <=> ADP-L-glycero-beta-D-manno-heptose (R05176, EC 5.1.3.20). Catalysed by ADP-L-glycero-D-manno-heptose 6-epimerase: rfaD (FNZ07_27935).

Tyrosine degradation, tyrosine => homogentisate (module M00044, complete in this genome):
1) L-Tyrosine <=> 3-(4-Hydroxyphenyl)pyruvate. L-Tyrosine + 2-Oxoglutarate <=> 3-(4-Hydroxyphenyl)pyruvate + L-Glutamate (R00734, EC 2.6.1.1, 2.6.1.57, 2.6.1.9). Catalysed by aspartate aminotransferase: FNZ07_05575; histidinol-phosphate aminotransferase: FNZ07_15525, FNZ07_27985, FNZ07_31400; aromatic-amino-acid transaminase: FNZ07_20055.
2) 3-(4-Hydroxyphenyl)pyruvate <=> Homogentisate. 3-(4-Hydroxyphenyl)pyruvate + Oxygen <=> Homogentisate + CO2 (R02521, EC 1.13.11.27). Catalysed by 4-hydroxyphenylpyruvate dioxygenase: FNZ07_10050, hppD (FNZ07_32100).
3) Homogentisate <=> 4-Maleylacetoacetate. Homogentisate + Oxygen <=> 4-Maleylacetoacetate (R02519, EC 1.13.11.5). Catalysed by homogentisate 1,2-dioxygenase: FNZ07_16680.
4) 4-Maleylacetoacetate <=> 4-Fumarylacetoacetate (R03181, EC 5.2.1.2). Catalysed by maleylacetoacetate isomerase: maiA (FNZ07_15430).
5) 4-Fumarylacetoacetate <=> Acetoacetate + Fumarate. Acetoacetate + Fumarate <=> 4-Fumarylacetoacetate + H2O (R01364, EC 3.7.1.2). Catalysed by fumarylacetoacetase: fahA (FNZ07_01255), fahA (FNZ07_16685).

Histidine degradation, histidine => N-formiminoglutamate => glutamate (module M00045, complete in this genome):
1) L-Histidine <=> Urocanate. L-Histidine <=> Urocanate + Ammonia (R01168, EC 4.3.1.3). Catalysed by histidine ammonia-lyase: FNZ07_09540, FNZ07_16875, hutH (FNZ07_20365), FNZ07_28205.
2) Urocanate <=> 4-Imidazolone-5-propanoate. 4-Imidazolone-5-propanoate <=> Urocanate + H2O (R02914, EC 4.2.1.49). Catalysed by urocanate hydratase: FNZ07_20375.
3) 4-Imidazolone-5-propanoate <=> N-Formimino-L-glutamate. 4-Imidazolone-5-propanoate + H2O <=> N-Formimino-L-glutamate (R02288, EC 3.5.2.7). Catalysed by imidazolonepropionase: FNZ07_20385.
4) N-Formimino-L-glutamate <=> N-Formyl-L-glutamate. N-Formimino-L-glutamate + H2O <=> N-Formyl-L-glutamate + Ammonia (R02286, EC 3.5.3.13). Catalysed by formimidoylglutamate deiminase: FNZ07_20390.
5) N-Formyl-L-glutamate <=> L-Glutamate. N-Formyl-L-glutamate + H2O <=> Formate + L-Glutamate (R00525, EC 3.5.1.68). Catalysed by N-formylglutamate deformylase: hutG (FNZ07_20395).

Pantothenate biosynthesis, valine/L-aspartate => pantothenate (module M00119, complete in this genome):
1) L-Valine <=> 3-Methyl-2-oxobutanoic acid. Reaction R01214 (FNZ07_29995), as in step 5 of module M00019.
2) 3-Methyl-2-oxobutanoic acid <=> 2-Dehydropantoate. 5,10-Methylenetetrahydrofolate + 3-Methyl-2-oxobutanoic acid + H2O <=> Tetrahydrofolate + 2-Dehydropantoate (R01226, EC 2.1.2.11). Catalysed by 3-methyl-2-oxobutanoate hydroxymethyltransferase: panB (FNZ07_16380).
3) 2-Dehydropantoate <=> (R)-Pantoate. (R)-Pantoate + NADP+ <=> 2-Dehydropantoate + NADPH + H+ (R02472, EC 1.1.1.169). Catalysed by 2-dehydropantoate 2-reductase: FNZ07_02340, panE (FNZ07_03080), FNZ07_22515.
4) New starting compound: L-Aspartate <=> beta-Alanine. L-Aspartate <=> beta-Alanine + CO2 (R00489, EC 4.1.1.11, 4.1.1.15). Catalysed by aspartate 1-decarboxylase: FNZ07_18730; glutamate decarboxylase: FNZ07_07810.
5) (R)-Pantoate + beta-Alanine <=> Pantothenate. ATP + (R)-Pantoate + beta-Alanine <=> AMP + Diphosphate + Pantothenate (R02473, EC 6.3.2.1). Catalysed by pantoate--beta-alanine ligase: FNZ07_18735.

Coenzyme A biosynthesis, pantothenate => CoA (module M00120, complete in this genome):
1) Pantothenate <=> D-4'-Phosphopantothenate. ATP + Pantothenate <=> ADP + D-4'-Phosphopantothenate (R03018, EC 2.7.1.33). Catalysed by type III pantothenate kinase: FNZ07_15045.
2) D-4'-Phosphopantothenate <=> (R)-4'-Phosphopantothenoyl-L-cysteine. CTP + D-4'-Phosphopantothenate + L-Cysteine <=> CMP + Diphosphate + (R)-4'-Phosphopantothenoyl-L-cysteine (R04231, EC 6.3.2.5). Catalysed by phosphopantothenoylcysteine decarboxylase / phosphopantothenate---cysteine ligase: coaBC (FNZ07_29370).
3) (R)-4'-Phosphopantothenoyl-L-cysteine <=> Pantetheine 4'-phosphate. (R)-4'-Phosphopantothenoyl-L-cysteine <=> Pantetheine 4'-phosphate + CO2 (R03269, EC 4.1.1.36). Catalysed by phosphopantothenoylcysteine decarboxylase / phosphopantothenate---cysteine ligase: coaBC.
4) Pantetheine 4'-phosphate <=> Dephospho-CoA. ATP + Pantetheine 4'-phosphate <=> Diphosphate + Dephospho-CoA (R03035, EC 2.7.7.3). Catalysed by pantetheine-phosphate adenylyltransferase: coaD (FNZ07_15515).
5) Dephospho-CoA <=> CoA. ATP + Dephospho-CoA <=> ADP + CoA (R00130, EC 2.7.1.24). Catalysed by dephospho-CoA kinase: FNZ07_30805.

Biotin biosynthesis, pimeloyl-ACP/CoA => biotin (module M00123, complete in this genome):
1) Pimeloyl-[acyl-carrier protein] <=> 8-Amino-7-oxononanoate. Pimeloyl-[acyl-carrier protein] + L-Alanine <=> 8-Amino-7-oxononanoate + Acyl-carrier protein + CO2 (R10124, EC 2.3.1.47). Catalysed by 8-amino-7-oxononanoate synthase: bioF (FNZ07_14890).
2) New starting compound: Pimeloyl-CoA <=> 8-Amino-7-oxononanoate. Pimeloyl-CoA + L-Alanine <=> 8-Amino-7-oxononanoate + CoA + CO2 (R03210, EC 2.3.1.47). Catalysed by 8-amino-7-oxononanoate synthase: bioF.
3) 8-Amino-7-oxononanoate <=> 7,8-Diaminononanoate. S-Adenosyl-L-methionine + 8-Amino-7-oxononanoate <=> S-Adenosyl-4-methylthio-2-oxobutanoate + 7,8-Diaminononanoate (R03231, EC 2.6.1.62). Catalysed by adenosylmethionine---8-amino-7-oxononanoate aminotransferase: FNZ07_14895.
4) 7,8-Diaminononanoate <=> Dethiobiotin. ATP + 7,8-Diaminononanoate + CO2 <=> ADP + Orthophosphate + Dethiobiotin (R03182, EC 6.3.3.3). Catalysed by dethiobiotin synthetase: bioD (FNZ07_14885).
5) Dethiobiotin <=> Biotin. Dethiobiotin + Sulfur donor + 2 S-Adenosyl-L-methionine + 2 e- + 2 H+ <=> Biotin + 2 L-Methionine + 2 5'-Deoxyadenosine (R01078, EC 2.8.1.6). Catalysed by biotin synthase: bioB (FNZ07_14880).

Homoprotocatechuate degradation, homoprotocatechuate => 2-oxohept-3-enedioate (module M00533, complete in this genome):
1) 3,4-Dihydroxyphenylacetate <=> 2-Hydroxy-5-carboxymethylmuconate semialdehyde. 3,4-Dihydroxyphenylacetate + Oxygen <=> 2-Hydroxy-5-carboxymethylmuconate semialdehyde (R03303, EC 1.13.11.15). Catalysed by 3,4-dihydroxyphenylacetate 2,3-dioxygenase: hpaD (FNZ07_23050).
2) 2-Hydroxy-5-carboxymethylmuconate semialdehyde <=> 5-Carboxymethyl-2-hydroxymuconate. 2-Hydroxy-5-carboxymethylmuconate semialdehyde + NAD+ + H2O <=> 5-Carboxymethyl-2-hydroxymuconate + NADH + H+ (R04418, EC 1.2.1.60). Catalysed by 5-carboxymethyl-2-hydroxymuconic-semialdehyde dehydrogenase: hpaE (FNZ07_23055).
3) 5-Carboxymethyl-2-hydroxymuconate <=> 5-Carboxy-2-oxohept-3-enedioate (R04379, EC 5.3.3.10). Catalysed by 5-carboxymethyl-2-hydroxymuconate isomerase: FNZ07_23045.
4) 5-Carboxy-2-oxohept-3-enedioate <=> 2-Hydroxyhepta-2,4-dienedioate. 5-Carboxy-2-oxohept-3-enedioate <=> 2-Hydroxyhepta-2,4-dienedioate + CO2 (R04380, EC 4.1.1.68). Catalysed by 5-oxopent-3-ene-1,2,5-tricarboxylate decarboxylase / 2-hydroxyhepta-2,4-diene-1,7-dioate isomerase: FNZ07_23060, FNZ07_23065.
5) 2-Hydroxyhepta-2,4-dienedioate <=> 2-Oxohept-3-enedioate. 2-Oxohept-3-enedioate <=> 2-Hydroxyhepta-2,4-dienedioate (R04134, EC 5.3.3.-). Catalysed by 5-oxopent-3-ene-1,2,5-tricarboxylate decarboxylase / 2-hydroxyhepta-2,4-diene-1,7-dioate isomerase: FNZ07_23060, FNZ07_23065.

Galactonate degradation, De Ley-Doudoroff pathway, galactonate => glycerate-3P (module M00552, complete in this genome):
1) D-Galactonate <=> 2-Dehydro-3-deoxy-D-galactonate. D-Galactonate <=> 2-Dehydro-3-deoxy-D-galactonate + H2O (R03033, EC 4.2.1.6). Catalysed by galactonate dehydratase: FNZ07_08465, dgoD (FNZ07_30250).
2) 2-Dehydro-3-deoxy-D-galactonate <=> 2-Dehydro-3-deoxy-6-phospho-D-galactonate. ATP + 2-Dehydro-3-deoxy-D-galactonate <=> ADP + 2-Dehydro-3-deoxy-6-phospho-D-galactonate (R03387, EC 2.7.1.58). Catalysed by 2-dehydro-3-deoxygalactonokinase: FNZ07_15805.
3) 2-Dehydro-3-deoxy-6-phospho-D-galactonate <=> D-Glyceraldehyde 3-phosphate. 2-Dehydro-3-deoxy-6-phospho-D-galactonate <=> Pyruvate + D-Glyceraldehyde 3-phosphate (R01064, EC 4.1.2.21). Catalysed by 2-dehydro-3-deoxyphosphogalactonate aldolase: FNZ07_15810.
4) D-Glyceraldehyde 3-phosphate <=> 3-Phospho-D-glyceroyl phosphate. Reaction R01061 (gap), as in step 5 of module M00003.
5) 3-Phospho-D-glyceroyl phosphate <=> 3-Phospho-D-glycerate. Reaction R01512 (FNZ07_29980), as in step 4 of module M00003.

Arginine succinyltransferase pathway, arginine => glutamate (module M00879, complete in this genome):
1) L-Arginine <=> N2-Succinyl-L-arginine. Succinyl-CoA + L-Arginine <=> CoA + N2-Succinyl-L-arginine (R00832, EC 2.3.1.109). Catalysed by arginine N-succinyltransferase: aruF (FNZ07_20645), astA (FNZ07_20650).
2) N2-Succinyl-L-arginine <=> N2-Succinyl-L-ornithine. N2-Succinyl-L-arginine + 2 H2O <=> N2-Succinyl-L-ornithine + CO2 + 2 Ammonia (R04189, EC 3.5.3.23). Catalysed by succinylarginine dihydrolase: astB (FNZ07_20660).
3) N2-Succinyl-L-ornithine <=> N-Succinyl-L-glutamate 5-semialdehyde. N2-Succinyl-L-ornithine + 2-Oxoglutarate <=> N-Succinyl-L-glutamate 5-semialdehyde + L-Glutamate (R04217, EC 2.6.1.81). Catalysed by succinylornithine aminotransferase: FNZ07_20640.
4) N-Succinyl-L-glutamate 5-semialdehyde <=> N-Succinyl-L-glutamate. N-Succinyl-L-glutamate 5-semialdehyde + NAD+ + H2O <=> N-Succinyl-L-glutamate + NADH + H+ (R05049, EC 1.2.1.71). Catalysed by succinylglutamic semialdehyde dehydrogenase: astD (FNZ07_20655).
5) N-Succinyl-L-glutamate <=> L-Glutamate. N-Succinyl-L-glutamate + H2O <=> L-Glutamate + Succinate (R00411, EC 3.5.1.96). Catalysed by succinylglutamate desuccinylase: astE (FNZ07_20665).

Molybdenum cofactor biosynthesis, GTP => molybdenum cofactor (module M00880, complete in this genome):
1) GTP <=> (8S)-3',8-Cyclo-7,8-dihydroguanosine 5'-triphosphate. GTP + S-Adenosyl-L-methionine + Reduced acceptor <=> (8S)-3',8-Cyclo-7,8-dihydroguanosine 5'-triphosphate + 5'-Deoxyadenosine + L-Methionine + Acceptor (R09394, EC 4.1.99.22). Catalysed by GTP 3',8-cyclase: moaA (FNZ07_27580).
2) (8S)-3',8-Cyclo-7,8-dihydroguanosine 5'-triphosphate <=> Precursor Z. (8S)-3',8-Cyclo-7,8-dihydroguanosine 5'-triphosphate + H2O <=> Precursor Z + Diphosphate (R11372, EC 4.6.1.17). Catalysed by cyclic pyranopterin monophosphate synthase: moaC (FNZ07_30030).
3) Precursor Z <=> Molybdopterin. Precursor Z + 2 Thiocarboxy-[sulfur-carrier protein] <=> Molybdopterin + 2 Sulfur-carrier protein (R09395, EC 2.8.1.12). Catalysed by molybdopterin synthase catalytic subunit: moaE (FNZ07_22180).
4) Molybdopterin <=> Adenylated molybdopterin. ATP + Molybdopterin <=> Diphosphate + Adenylated molybdopterin (R09726, EC 2.7.7.75). Catalysed by molybdopterin adenylyltransferase: FNZ07_27800.
5) Adenylated molybdopterin <=> Molybdoenzyme molybdenum cofactor. Adenylated molybdopterin + Molybdate <=> Molybdoenzyme molybdenum cofactor + AMP + H2O (R09735, EC 2.10.1.1). Catalysed by molybdopterin molybdotransferase: FNZ07_22170, FNZ07_27590.

GABA (gamma-Aminobutyrate) shunt (module M00027, complete in this genome):
1) L-Glutamate <=> 4-Aminobutanoate. L-Glutamate <=> 4-Aminobutanoate + CO2 (R00261, EC 4.1.1.15). Catalysed by glutamate decarboxylase: FNZ07_07810.
2) 4-Aminobutanoate <=> Succinate semialdehyde. 4-Aminobutanoate + 2-Oxoglutarate <=> Succinate semialdehyde + L-Glutamate (R01648, EC 2.6.1.19). Catalysed by 4-aminobutyrate aminotransferase: FNZ07_01850; 4-aminobutyrate aminotransferase / (S)-3-amino-2-methylpropionate transaminase / 5-aminovalerate transaminase: FNZ07_24535.
3) Succinate semialdehyde <=> Succinate. Succinate semialdehyde + NAD+ + H2O <=> Succinate + NADH + H+ (R00713, EC 1.2.1.16). Catalysed by succinate-semialdehyde dehydrogenase / glutarate-semialdehyde dehydrogenase: gabD (FNZ07_01855), FNZ07_05675, FNZ07_06735. Alternatively: Succinate semialdehyde + NADP+ + H2O <=> Succinate + NADPH + H+ (R00714, EC 1.2.1.16, 1.2.1.79). Catalysed by succinate-semialdehyde dehydrogenase / glutarate-semialdehyde dehydrogenase: gabD, FNZ07_05675, FNZ07_06735.

Adenine ribonucleotide biosynthesis, IMP => ADP,ATP (module M00049, complete in this genome):
1) IMP <=> N6-(1,2-Dicarboxyethyl)-AMP. GTP + IMP + L-Aspartate <=> GDP + Orthophosphate + N6-(1,2-Dicarboxyethyl)-AMP (R01135, EC 6.3.4.4). Catalysed by adenylosuccinate synthase: FNZ07_25115.
2) N6-(1,2-Dicarboxyethyl)-AMP <=> AMP. N6-(1,2-Dicarboxyethyl)-AMP <=> Fumarate + AMP (R01083, EC 4.3.2.2). Catalysed by adenylosuccinate lyase: purB.
3) AMP <=> ADP. ATP + AMP <=> 2 ADP (R00127, EC 2.7.4.3). Catalysed by adenylate kinase: FNZ07_29615.
4) ADP <=> ATP. ATP + NDP <=> ADP + Nucleoside triphosphate (R00331, EC 2.7.4.6). Catalysed by nucleoside-diphosphate kinase: FNZ07_25185.

CMP-KDO biosynthesis, ribulose-5P => CMP-KDO (module M00063, complete in this genome):
1) D-Ribulose 5-phosphate <=> D-Arabinose 5-phosphate. D-Arabinose 5-phosphate <=> D-Ribulose 5-phosphate (R01530, EC 5.3.1.13). Catalysed by arabinose-5-phosphate isomerase: FNZ07_15625.
2) D-Arabinose 5-phosphate <=> 3-Deoxy-D-manno-octulosonate 8-phosphate. 3-Deoxy-D-manno-octulosonate 8-phosphate + Orthophosphate <=> Phosphoenolpyruvate + D-Arabinose 5-phosphate + H2O (R03254, EC 2.5.1.55). Catalysed by 2-dehydro-3-deoxyphosphooctonate aldolase (KDO 8-P synthase): FNZ07_25270.
3) 3-Deoxy-D-manno-octulosonate 8-phosphate <=> 3-Deoxy-D-manno-octulosonate. 3-Deoxy-D-manno-octulosonate 8-phosphate + H2O <=> 3-Deoxy-D-manno-octulosonate + Orthophosphate (R03350, EC 3.1.3.45). Catalysed by 3-deoxy-D-manno-octulosonate 8-phosphate phosphatase (KDO 8-P phosphatase): FNZ07_15620.
4) 3-Deoxy-D-manno-octulosonate <=> CMP-3-deoxy-D-manno-octulosonate. CTP + 3-Deoxy-D-manno-octulosonate <=> Diphosphate + CMP-3-deoxy-D-manno-octulosonate (R03351, EC 2.7.7.38). Catalysed by 3-deoxy-manno-octulosonate cytidylyltransferase (CMP-KDO synthetase): kdsB (FNZ07_29610).

Entner-Doudoroff pathway, glucose-6P => glyceraldehyde-3P + pyruvate (module M00008, complete in this genome):
1) beta-D-Glucose 6-phosphate <=> D-Glucono-1,5-lactone 6-phosphate. Reaction R02736 (FNZ07_05370, zwf), as in step 1 of module M00004.
2) D-Glucono-1,5-lactone 6-phosphate <=> 6-Phospho-D-gluconate. Reaction R02035 (pgl, FNZ07_19310), as in step 2 of module M00004.
3) 6-Phospho-D-gluconate <=> 2-Dehydro-3-deoxy-6-phospho-D-gluconate. 6-Phospho-D-gluconate <=> 2-Dehydro-3-deoxy-6-phospho-D-gluconate + H2O (R02036, EC 4.2.1.12). Catalysed by phosphogluconate dehydratase: FNZ07_15970.
4) 2-Dehydro-3-deoxy-6-phospho-D-gluconate <=> D-Glyceraldehyde 3-phosphate + Pyruvate (R05605, EC 4.1.2.14). Catalysed by 2-dehydro-3-deoxyphosphogluconate aldolase / (4S)-4-hydroxy-2-oxoglutarate aldolase: eda (FNZ07_15975).

UDP-Glc biosynthesis, Glc => UDP-Glc (module M00549, complete in this genome):
1) alpha-D-Glucose <=> alpha-D-Glucose 6-phosphate. ATP + alpha-D-Glucose <=> ADP + alpha-D-Glucose 6-phosphate (R01786, EC 2.7.1.2). Catalysed by glucokinase: FNZ07_28655. Alternatively: Polyphosphate + alpha-D-Glucose <=> Polyphosphate + alpha-D-Glucose 6-phosphate (R02189, EC 2.7.1.63). Catalysed by polyphosphate glucokinase: FNZ07_05375.
